# Nitrogen cycle - Adlercreutzia equolifaciens
KEGG pathway aeq01310
Organism: Adlercreutzia equolifaciens (Prokaryotes > Bacteria > Actinomycetota > Adlercreutzia)
Projected from a reference pathway through KEGG orthologs, so not all of it need apply to this organism.
Class: Pathway map

This map is essentially the same as map00910 Nitrogen metabolism, but an emphasis here is how chemical compounds are transformed as a biogeochemical cycle and how different microorganisms are involved in specific transformation processes represented by KEGG module M numbers. They include: nitrogen fixation of converting atmospheric nitrogen to ammonia by diazotrophs, such as Rhizobium and Klebsiella, nitrification or oxidation of ammonia to nitrite and nitrate by denitrifying bacteria, such as Nitrosospira, denitrification or reduction of nitrate ultimately to molecular nitrogen by denitrifying bacteria, such as Pseudomonas, dissimilatory nitrate reduction from nitrate to ammonia by many bacteria including Enterobacteria, and annamox or anaerobic ammonium oxidation for conversion of nitrite and ammonium ion directly to molecular nitrogen by certain Planctomycetota. In the nitrogen cycle, eukaryotes are involved only in the energy-consuming assimilatory nitrate reduction. More details of organism groups responsible for each transformation step can be viewed from Taxonomy mapping.

Dissimilatory nitrate reduction, nitrate => ammonia (module M00530, partly present):
1. Nitrate => Nitrite. Nitrite + Acceptor + H2O <=> Nitrate + Reduced acceptor (R00798, EC 1.7.99.-). Catalysed by nitrate reductase (cytochrome): AEQU_0551; nitrate reductase (cytochrome), electron transfer subunit: AEQU_0552. Alternatively: 2 Ferrocytochrome + Nitrate <=> 2 Ferricytochrome + Nitrite + H2O (R03071, EC 1.9.6.1). Catalysed by nitrate reductase (cytochrome): AEQU_0551.
2. Nitrite => Ammonia. Ammonia + 2 H2O + 6 Ferricytochrome c <=> Nitrite + 6 Ferrocytochrome c + 6 H+ (R05712, EC 1.7.2.2). Catalysed by nitrite reductase (cytochrome c-552): AEQU_0555.
